GCF_964252155.1 (pascalaldo/bigg_models_data): Glycine and Serine Metabolism
Organism: an organism or community that the file does not name
11 reactions and 18 genes.
The model file names no subsystems; reactions are grouped by the subsystem or pathway that their identifiers have in BiGG, VMH, KEGG or MetaCyc, so a group may be only a fragment of its pathway.

- L-Alanine + Glyoxylate <-> Glycine + Pyruvate in the cytosol. Alanine glyoxylate aminotransferase  irreversible (EC 2.6.1.44), encoded by CLOINNGCF_964252155_05855.
- L-Serine + 5,6,7,8-Tetrahydrofolate <-> Glycine + H2O + 5,10-Methylenetetrahydrofolate in the cytosol. Glycine hydroxymethyltransferase, reversible (EC 2.1.2.1), encoded by CLOINNGCF_964252155_06255.
- NADP+ + D-Serine <-> 2-Aminomalonate semialdehyde + H+ + NADPH in the cytosol. D-serine dehydrogenase, encoded by CLOINNGCF_964252155_17500.
- NADP+ + L-Serine <-> 2-Aminomalonate semialdehyde + H+ + NADPH in the cytosol. L-serine dehydrogenase (EC 1.1.1.276), encoded by CLOINNGCF_964252155_17500.
- ATP + (R)-Glycerate -> D-Glycerate 2-phosphate + ADP + H+ in the cytosol. Glycerate kinase (EC 2.7.1.165, 2.7.1.31), encoded by CLOINNGCF_964252155_14965.
- L-Aspartate 4-semialdehyde + H+ + NADH -> L-Homoserine + NAD+ in the cytosol. Homoserine dehydrogenase  NADH   irreversible (EC 1.1.1.3), encoded by CLOINNGCF_964252155_04480.
- 3-Phospho-D-glycerate + NAD+ -> 3-Phosphohydroxypyruvate + H+ + NADH in the cytosol. Phosphoglycerate dehydrogenase (EC 1.1.1.95), encoded by CLOINNGCF_964252155_02105 or CLOINNGCF_964252155_07815 or CLOINNGCF_964252155_09695 or CLOINNGCF_964252155_18165 or CLOINNGCF_964252155_18280 or CLOINNGCF_964252155_18610 or (CLOINNGCF_964252155_02550 and CLOINNGCF_964252155_18610).
- 3-Phosphohydroxypyruvate + L-Glutamate -> 2-Oxoglutarate + O-Phospho-L-serine in the cytosol. Phosphoserine transaminase (EC 2.6.1.52), encoded by CLOINNGCF_964252155_07810.
- H2O + O-Phospho-L-serine -> Phosphate + L-Serine in the cytosol. Phosphoserine phosphatase (L-serine) (EC 3.1.3.3), encoded by CLOINNGCF_964252155_05175.
- L-Serine -> Ammonium + Pyruvate in the cytosol. L-serine deaminase (EC 4.3.1.15, 4.3.1.17, 4.3.1.19), encoded by CLOINNGCF_964252155_05705 or CLOINNGCF_964252155_12300 or CLOINNGCF_964252155_15125.
- NAD+ + L-Threonine -> L-2-Amino-3-oxobutanoate + H+ + NADH in the cytosol. L-threonine dehydrogenase (EC 1.1.1.103), encoded by CLOINNGCF_964252155_00470.